A KEGG organism pathway
Organism: Roseovarius sp. AK1035 (Prokaryotes > Bacteria > Alphaproteobacteria > Roseovarius) (part 2 of 3)
Projected from a reference pathway through KEGG orthologs, so not all of it need apply to this organism.

## Reaction sequence 16
(6) Uroporphyrinogen III <=> Precorrin 2. 2 S-Adenosyl-L-methionine + Uroporphyrinogen III <=> 2 S-Adenosyl-L-homocysteine + Precorrin 2 (R03194, EC 2.1.1.107). Catalysed by uroporphyrin-III C-methyltransferase / precorrin-2 dehydrogenase / sirohydrochlorin ferrochelatase: RAK1035_3232; uroporphyrin-III C-methyltransferase: RAK1035_3507.
(7) Precorrin 2 <=> Sirohydrochlorin. Precorrin 2 + NAD+ <=> Sirohydrochlorin + NADH + H+ (R03947, EC 1.3.1.76). Catalysed by uroporphyrin-III C-methyltransferase / precorrin-2 dehydrogenase / sirohydrochlorin ferrochelatase: RAK1035_3232.
(8) Sirohydrochlorin <=> Siroheme. Siroheme + 2 H+ <=> Fe2+ + Sirohydrochlorin (R02864, EC 4.99.1.4). Catalysed by uroporphyrin-III C-methyltransferase / precorrin-2 dehydrogenase / sirohydrochlorin ferrochelatase: RAK1035_3232.

## Reaction sequence 17 (genes listed for only part of it)
(1) Acetyl-CoA + Oxaloacetate <=> Citrate. Citrate + CoA <=> Acetyl-CoA + H2O + Oxaloacetate (R00351, EC 2.3.3.1). Catalysed by citrate synthase: RAK1035_3376.
(2) Citrate <=> cis-Aconitate. Citrate <=> cis-Aconitate + H2O (R01325, EC 4.2.1.3). Catalysed by aconitate hydratase: RAK1035_3660.
(3) cis-Aconitate <=> Isocitrate. Isocitrate <=> cis-Aconitate + H2O (R01900, EC 4.2.1.3). Catalysed by aconitate hydratase: RAK1035_3660.
(4) Isocitrate <=> Glyoxylate. Reaction R00479. No gene is listed for this step.
(5) Acetyl-CoA + Glyoxylate <=> (S)-Malate. (S)-Malate + CoA <=> Acetyl-CoA + H2O + Glyoxylate (R00472, EC 2.3.3.9). Catalysed by malate synthase: RAK1035_3849.
(6) (S)-Malate <=> Oxaloacetate. (S)-Malate + NAD+ <=> Oxaloacetate + NADH + H+ (R00342, EC 1.1.1.37). Catalysed by malate dehydrogenase: RAK1035_0673.

## Reaction sequence 18 (genes listed for only part of it)
(1) Chorismate <=> 4-Hydroxybenzoate. Reaction R01302. No gene is listed for this step.
(2) 4-Hydroxybenzoate + all-trans-Polyprenyl diphosphate <=> 4-Hydroxy-3-polyprenylbenzoate. all-trans-Polyprenyl diphosphate + 4-Hydroxybenzoate <=> 4-Hydroxy-3-polyprenylbenzoate + Diphosphate (R05000, EC 2.5.1.39). Catalysed by 4-hydroxybenzoate polyprenyltransferase: RAK1035_3732.
(3) 4-Hydroxy-3-polyprenylbenzoate <=> 2-Polyprenylphenol. Reaction R04985. No gene is listed for this step.
(4) 2-Polyprenylphenol <=> 2-Polyprenyl-6-hydroxyphenol. Reaction R08768. No gene is listed for this step.
(5) 2-Polyprenyl-6-hydroxyphenol <=> 2-Polyprenyl-6-methoxyphenol. 2-Polyprenyl-6-hydroxyphenol + S-Adenosyl-L-methionine <=> 2-Polyprenyl-6-methoxyphenol + S-Adenosyl-L-homocysteine (R08769, EC 2.1.1.222). Catalysed by 2-polyprenyl-6-hydroxyphenyl methylase / 3-demethylubiquinone-9 3-methyltransferase: RAK1035_1082.
(6) 2-Polyprenyl-6-methoxyphenol <=> 2-Methoxy-6-all-trans-polyprenyl-1,4-benzoquinol. 2-Polyprenyl-6-methoxyphenol + Oxygen <=> 2-Methoxy-6-all-trans-polyprenyl-1,4-benzoquinol + H2O (R12658, EC 1.14.13.-). Catalysed by 2-octaprenyl-6-methoxyphenol hydroxylase: RAK1035_1875, RAK1035_2273.
(7) 2-Methoxy-6-all-trans-polyprenyl-1,4-benzoquinol <=> 5-Methoxy-2-methyl-3-(all-trans-polyprenyl)benzene-1,4-diol. S-Adenosyl-L-methionine + 2-Methoxy-6-all-trans-polyprenyl-1,4-benzoquinol <=> S-Adenosyl-L-homocysteine + 5-Methoxy-2-methyl-3-(all-trans-polyprenyl)benzene-1,4-diol (R09737, EC 2.1.1.201). Catalysed by demethylmenaquinone methyltransferase / 2-methoxy-6-polyprenyl-1,4-benzoquinol methylase: RAK1035_1498.
(8) 5-Methoxy-2-methyl-3-(all-trans-polyprenyl)benzene-1,4-diol <=> 3-Demethylubiquinol. Reaction R12067. No gene is listed for this step.
(9) 3-Demethylubiquinol <=> Ubiquinol. S-Adenosyl-L-methionine + 3-Demethylubiquinol <=> S-Adenosyl-L-homocysteine + Ubiquinol (R12657, EC 2.1.1.64). Catalysed by 2-polyprenyl-6-hydroxyphenyl methylase / 3-demethylubiquinone-9 3-methyltransferase: RAK1035_1082.

## Reaction sequence 19 (genes listed for only part of it)
(1) L-Aspartate <=> 4-Phospho-L-aspartate. Reaction R00480 (RAK1035_0061, RAK1035_1010), as in step 1 of reaction sequence 15.
(2) 4-Phospho-L-aspartate <=> L-Aspartate 4-semialdehyde. Reaction R02291 (RAK1035_1242), as in step 2 of reaction sequence 15.
(3) L-Aspartate 4-semialdehyde <=> L-Homoserine. L-Homoserine + NAD+ <=> L-Aspartate 4-semialdehyde + NADH + H+ (R01773, EC 1.1.1.3). Catalysed by homoserine dehydrogenase: RAK1035_3825. Alternatively: L-Homoserine + NADP+ <=> L-Aspartate 4-semialdehyde + NADPH + H+ (R01775, EC 1.1.1.3). Catalysed by homoserine dehydrogenase: RAK1035_3825.
(4) L-Homoserine <=> O-Phospho-L-homoserine. Reaction R01771. No gene is listed for this step.
(5) O-Phospho-L-homoserine <=> L-Threonine. O-Phospho-L-homoserine + H2O <=> L-Threonine + Orthophosphate (R01466, EC 4.2.3.1). Catalysed by threonine synthase: RAK1035_0305.

## Reaction sequence 20 (genes listed for only part of it)
(1) Ammonia <=> L-Glutamine. ATP + L-Glutamate + Ammonia <=> ADP + Orthophosphate + L-Glutamine (R00253, EC 6.3.1.2). Catalysed by glutamine synthetase: RAK1035_0947, RAK1035_1865, RAK1035_2880, RAK1035_3437, RAK1035_3439, RAK1035_3454.
(2) L-Glutamine <=> Carbamoyl phosphate. 2 ATP + L-Glutamine + HCO3- + H2O <=> 2 ADP + Orthophosphate + L-Glutamate + Carbamoyl phosphate (R00575, EC 6.3.5.5). Catalysed by carbamoyl-phosphate synthase large subunit: RAK1035_0356; carbamoyl-phosphate synthase small subunit: RAK1035_2277.
(3) Carbamoyl phosphate <=> L-Citrulline. Carbamoyl phosphate + L-Ornithine <=> Orthophosphate + L-Citrulline (R01398, EC 2.1.3.3). Catalysed by ornithine carbamoyltransferase: RAK1035_3348, RAK1035_4115.
(4) L-Citrulline <=> N-(L-Arginino)succinate. ATP + L-Citrulline + L-Aspartate <=> AMP + Diphosphate + N-(L-Arginino)succinate (R01954, EC 6.3.4.5). Catalysed by argininosuccinate synthase: RAK1035_1105.
(5) N-(L-Arginino)succinate <=> L-Arginine. N-(L-Arginino)succinate <=> Fumarate + L-Arginine (R01086, EC 4.3.2.1). Catalysed by argininosuccinate lyase: RAK1035_1232.
(6) L-Arginine <=> CO2 + Ammonia. Reaction R13308. No gene is listed for this step.

## Reaction sequence 21
(1) Chorismate <=> Prephenate (R01715, EC 5.4.99.5). Catalysed by chorismate mutase: RAK1035_0858.
(2) Prephenate <=> Phenylpyruvate. Prephenate <=> Phenylpyruvate + H2O + CO2 (R01373, EC 4.2.1.51). Catalysed by prephenate dehydratase: RAK1035_1653.
(3) Phenylpyruvate <=> L-Phenylalanine. L-Phenylalanine + 2-Oxoglutarate <=> Phenylpyruvate + L-Glutamate (R00694, EC 2.6.1.1, 2.6.1.9). Catalysed by aspartate aminotransferase: RAK1035_3410; aspartate aminotransferase: RAK1035_1706; histidinol-phosphate aminotransferase: RAK1035_0203, RAK1035_2552.

## Reaction sequence 22 (genes listed for only part of it)
(1) L-Valine <=> 3-Methyl-2-oxobutanoic acid. Reaction R01214 (RAK1035_0214, RAK1035_1032), as in step 5 of reaction sequence 1.
(2) 3-Methyl-2-oxobutanoic acid <=> 2-Dehydropantoate. 5,10-Methylenetetrahydrofolate + 3-Methyl-2-oxobutanoic acid + H2O <=> Tetrahydrofolate + 2-Dehydropantoate (R01226, EC 2.1.2.11). Catalysed by 3-methyl-2-oxobutanoate hydroxymethyltransferase: RAK1035_0655.
(3) 2-Dehydropantoate <=> (R)-Pantoate. Reaction R02472. No gene is listed for this step.
(4) New starting compound: L-Aspartate <=> beta-Alanine. Reaction R00489. No gene is listed for this step.
(5) (R)-Pantoate + beta-Alanine <=> Pantothenate. ATP + (R)-Pantoate + beta-Alanine <=> AMP + Diphosphate + Pantothenate (R02473, EC 6.3.2.1). Catalysed by pantoate--beta-alanine ligase: RAK1035_0656.

## Further reactions
  Acetyl-CoA <=> Acetoacetyl-CoA. 2 Acetyl-CoA <=> CoA + Acetoacetyl-CoA (R00238, EC 2.3.1.9). Catalysed by acetyl-CoA C-acetyltransferase: RAK1035_0792, RAK1035_0815, RAK1035_1340, RAK1035_1986.
  Demethylmenaquinol <=> Menaquinol. Demethylmenaquinol + S-Adenosyl-L-methionine <=> Menaquinol + S-Adenosyl-L-homocysteine (R09736, EC 2.1.1.163). Catalysed by demethylmenaquinone methyltransferase / 2-methoxy-6-polyprenyl-1,4-benzoquinol methylase: RAK1035_1498.
  D-Fructose 6-phosphate <=> D-Mannose 6-phosphate. D-Mannose 6-phosphate <=> D-Fructose 6-phosphate (R00772, EC 5.3.1.8). Catalysed by mannose-1-phosphate guanylyltransferase / mannose-6-phosphate isomerase: RAK1035_3338.
  D-Mannose 6-phosphate <=> D-Mannose 1-phosphate (R01818, EC 5.4.2.8). Catalysed by phosphomannomutase / phosphoglucomutase: RAK1035_0191.
  D-Mannose 1-phosphate <=> GDP-mannose. GTP + D-Mannose 1-phosphate <=> Diphosphate + GDP-mannose (R00885, EC 2.7.7.13). Catalysed by mannose-1-phosphate guanylyltransferase / mannose-6-phosphate isomerase: RAK1035_3338.
  Glycine <=> 5-Aminolevulinate. Succinyl-CoA + Glycine <=> 5-Aminolevulinate + CoA + CO2 (R00830, EC 2.3.1.37). Catalysed by 5-aminolevulinate synthase: RAK1035_3652, RAK1035_3763.
  Anthraniloyl-CoA <=> 2-Methylquinolin-4-ol. Anthraniloyl-CoA + 2 Malonyl-CoA <=> 2-Methylquinolin-4-ol + 3 CO2 + 3 CoA (R12049, EC 2.3.1.-). Catalysed by acyl carrier protein: RAK1035_2835, RAK1035_2952, RAK1035_3470.
  Indoleglycerol phosphate <=> Indole. Indoleglycerol phosphate <=> Indole + D-Glyceraldehyde 3-phosphate (R02340, EC 4.2.1.20). Catalysed by tryptophan synthase alpha chain: RAK1035_2798; tryptophan synthase beta chain: RAK1035_3523.
  L-Methionine <=> S-Adenosyl-L-methionine. Orthophosphate + Diphosphate + S-Adenosyl-L-methionine <=> ATP + L-Methionine + H2O (R00177, EC 2.5.1.6). Catalysed by S-adenosylmethionine synthetase: RAK1035_3795.
  gamma-Carotene <=> 1'-Hydroxy-gamma-carotene. gamma-Carotene + H2O <=> 1'-Hydroxy-gamma-carotene (R07516, EC 4.2.1.131). Catalysed by carotenoid 1,2-hydratase: RAK1035_3779.
  1'-Hydroxy-1',2'-dihydro-beta,psi-caroten-4'-one <=> Thiothece-474. 1'-Hydroxy-1',2'-dihydro-beta,psi-caroten-4'-one + S-Adenosyl-L-methionine <=> Thiothece-474 + S-Adenosyl-L-homocysteine (R12753, EC 2.1.1.210). Catalysed by demethylspheroidene O-methyltransferase: RAK1035_3776.
  L-Arogenate <=> L-Tyrosine. L-Arogenate + NAD+ <=> L-Tyrosine + CO2 + NADH + H+ (R00732, EC 1.3.1.43). Catalysed by cyclohexadieny/prephenate dehydrogenase: RAK1035_0204.
  L-Arogenate <=> L-Phenylalanine. L-Arogenate <=> L-Phenylalanine + H2O + CO2 (R00691, EC 4.2.1.51). Catalysed by prephenate dehydratase: RAK1035_1653.
  L-Glutamate + L-Cysteine => gamma-L-Glutamyl-L-cysteine. ATP + L-Glutamate + L-Cysteine <=> ADP + Orthophosphate + gamma-L-Glutamyl-L-cysteine (R00894, EC 6.3.2.2). Catalysed by glutamate---cysteine ligase: RAK1035_3735.
  trans,trans-Farnesyl diphosphate <=> di-trans,poly-cis-Undecaprenyl diphosphate. trans,trans-Farnesyl diphosphate + 8 Isopentenyl diphosphate <=> di-trans,poly-cis-Undecaprenyl diphosphate + 8 Diphosphate (R06447, EC 2.5.1.31). Catalysed by undecaprenyl diphosphate synthase: RAK1035_3837.
  trans,trans-Farnesyl diphosphate <=> all-trans-Octaprenyl diphosphate. trans,trans-Farnesyl diphosphate + 5 Isopentenyl diphosphate <=> all-trans-Octaprenyl diphosphate + 5 Diphosphate (R09248, EC 2.5.1.90). Catalysed by octaprenyl-diphosphate synthase: RAK1035_1318.
  Acyl-carrier protein + Malonyl-CoA <=> Malonyl-[acyl-carrier protein]. Malonyl-CoA + Acyl-carrier protein <=> CoA + Malonyl-[acyl-carrier protein] (R01626, EC 2.3.1.39). Catalysed by [acyl-carrier-protein] S-malonyltransferase: RAK1035_3472.
  Acetyl-CoA <=> Malonyl-CoA. ATP + Acetyl-CoA + HCO3- <=> ADP + Orthophosphate + Malonyl-CoA (R00742, EC 6.4.1.2). Catalysed by acetyl-CoA carboxylase, biotin carboxylase subunit: RAK1035_2562; acetyl-CoA carboxylase carboxyl transferase subunit alpha: RAK1035_3872; acetyl-CoA carboxylase carboxyl transferase subunit beta: RAK1035_3867; acetyl-CoA carboxylase biotin carboxyl carrier protein: RAK1035_2563.
  Acetaldehyde <=> Acetate. Acetaldehyde + NAD+ + H2O <=> Acetate + NADH + H+ (R00710, EC 1.2.1.3). Catalysed by aldehyde dehydrogenase (NAD+): RAK1035_0502, RAK1035_1522.
  Acetate <=> Acetyl-CoA. ATP + Acetate + CoA <=> AMP + Diphosphate + Acetyl-CoA (R00235, EC 6.2.1.1). Catalysed by acetyl-CoA synthetase: RAK1035_0532, RAK1035_3098.
  Acetaldehyde <=> Acetate. Acetaldehyde + NADP+ + H2O <=> Acetate + NADPH + H+ (R00711, EC 1.2.1.-). Catalysed by aldehyde dehydrogenase: RAK1035_0225.
  Malonyl-CoA <=> Dodecanoyl-[acyl-carrier protein]. Malonyl-CoA + Acetyl-CoA <=> Dodecanoyl-[acyl-carrier protein] (R11671). Catalysed by 3-oxoacyl-[acyl-carrier protein] reductase: RAK1035_1523, RAK1035_2790, RAK1035_3471; enoyl-[acyl-carrier protein] reductase I: RAK1035_2688, RAK1035_3806, RAK1035_4104; [acyl-carrier-protein] S-malonyltransferase: RAK1035_3472.
  L-Aspartate <=> Oxaloacetate. L-Aspartate + 2-Oxoglutarate <=> Oxaloacetate + L-Glutamate (R00355, EC 2.6.1.1). Catalysed by aspartate aminotransferase: RAK1035_3410; aspartate aminotransferase: RAK1035_1706.
  Oxaloacetate <=> Phosphoenolpyruvate. ATP + Oxaloacetate <=> ADP + Phosphoenolpyruvate + CO2 (R00341, EC 4.1.1.49). Catalysed by phosphoenolpyruvate carboxykinase (ATP): RAK1035_2125, RAK1035_2348.
  Pyruvate <=> Phosphoenolpyruvate. ATP + Pyruvate <=> ADP + Phosphoenolpyruvate (R00200, EC 2.7.1.40). Catalysed by pyruvate kinase: RAK1035_0708.
  Pyruvate <=> Acetyl-CoA. Pyruvate + CoA + NAD+ <=> Acetyl-CoA + CO2 + NADH + H+ (R00209, EC 1.2.1.104). Catalysed by pyruvate dehydrogenase E1 component subunit alpha: RAK1035_2330; pyruvate dehydrogenase E1 component subunit beta: RAK1035_2331; dihydrolipoyl dehydrogenase: RAK1035_0666, RAK1035_3780; pyruvate dehydrogenase E2 component (dihydrolipoyllysine-residue acetyltransferase): RAK1035_2332.
  Sinapyl alcohol <=> Syringyl lignin (R03919, EC 1.11.1.21). Catalysed by catalase-peroxidase: RAK1035_0566.
  L-Tyrosine <=> 3-(4-Hydroxyphenyl)pyruvate. L-Tyrosine + 2-Oxoglutarate <=> 3-(4-Hydroxyphenyl)pyruvate + L-Glutamate (R00734, EC 2.6.1.1, 2.6.1.9). Catalysed by aspartate aminotransferase: RAK1035_3410; aspartate aminotransferase: RAK1035_1706; histidinol-phosphate aminotransferase: RAK1035_0203, RAK1035_2552.
  Coniferyl alcohol <=> Guaiacyl lignin (R02596, EC 1.11.1.21). Catalysed by catalase-peroxidase: RAK1035_0566.
  4-Coumaryl alcohol <=> p-Hydroxyphenyl lignin (R04007, EC 1.11.1.21). Catalysed by catalase-peroxidase: RAK1035_0566.
  Geranylgeranyl diphosphate <=> Phytyl diphosphate. Geranylgeranyl diphosphate + 3 H+ + 3 NADPH <=> Phytyl diphosphate + 3 NADP+ (R02063, EC 1.3.1.83). Catalysed by geranylgeranyl diphosphate/geranylgeranyl-bacteriochlorophyllide a reductase: RAK1035_3745.
  all-trans-Neurosporene <=> Chloroxanthin. all-trans-Neurosporene + H2O <=> Chloroxanthin (R07532, EC 4.2.1.131). Catalysed by carotenoid 1,2-hydratase: RAK1035_3779.
  Chloroxanthin <=> 3,4-Dihydrospheroidene. Chloroxanthin + S-Adenosyl-L-methionine <=> 3,4-Dihydrospheroidene + S-Adenosyl-L-homocysteine (R07533, EC 2.1.1.210). Catalysed by demethylspheroidene O-methyltransferase: RAK1035_3776.
  Chloroxanthin <=> Demethylspheroidene (R07534, EC 1.3.99.27). Catalysed by 1-hydroxycarotenoid 3,4-desaturase: RAK1035_3778.
  Demethylspheroidene <=> Spheroidene. Demethylspheroidene + S-Adenosyl-L-methionine <=> Spheroidene + S-Adenosyl-L-homocysteine (R07535, EC 2.1.1.210). Catalysed by demethylspheroidene O-methyltransferase: RAK1035_3776.
  Spheroidene <=> Hydroxyspheroidene. Spheroidene + H2O <=> Hydroxyspheroidene (R07536, EC 4.2.1.131). Catalysed by carotenoid 1,2-hydratase: RAK1035_3779.
  Hydroxyspheroidene <=> Hydroxyspheroidenone. Hydroxyspheroidene + 2 Oxygen + 4 Reduced ferredoxin + 4 H+ <=> Hydroxyspheroidenone + 3 H2O + 4 Oxidized ferredoxin (R07538, EC 1.14.15.9). Catalysed by spheroidene monooxygenase: RAK1035_2725.
  Spheroidene <=> Spheroidenone. Spheroidene + 2 Oxygen + 4 Reduced ferredoxin + 4 H+ <=> Spheroidenone + 3 H2O + 4 Oxidized ferredoxin (R07537, EC 1.14.15.9). Catalysed by spheroidene monooxygenase: RAK1035_2725.
  Spheroidenone <=> Hydroxyspheroidenone. Spheroidenone + H2O <=> Hydroxyspheroidenone (R07539, EC 4.2.1.131). Catalysed by carotenoid 1,2-hydratase: RAK1035_3779.
  Dimethylallyl diphosphate <=> tRNA containing 6-isopentenyladenosine. Dimethylallyl diphosphate + tRNA adenine <=> Diphosphate + tRNA containing 6-isopentenyladenosine (R01122, EC 2.5.1.75). Catalysed by tRNA dimethylallyltransferase: RAK1035_3840.
  Dimethylallyl diphosphate <=> 1-Hydroxy-2-methyl-2-butenyl 4-diphosphate. Dimethylallyl diphosphate + 2 Oxidized ferredoxin + H2O <=> 1-Hydroxy-2-methyl-2-butenyl 4-diphosphate + 2 Reduced ferredoxin + 2 H+ (R08210, EC 1.17.7.4). Catalysed by 4-hydroxy-3-methylbut-2-en-1-yl diphosphate reductase: RAK1035_0291.
  Menaquinone <=> Menaquinol. Menaquinone + H+ + NADH <=> Menaquinol + NAD+ (R02964, EC 1.6.5.2). Catalysed by NAD(P)H dehydrogenase (quinone): RAK1035_4073.
  Phylloquinol <=> Phylloquinone. Phylloquinone + NADH + H+ <=> Phylloquinol + NAD+ (R03816, EC 1.6.5.2). Catalysed by NAD(P)H dehydrogenase (quinone): RAK1035_4073.
  L-Valine <=> 3-Methyl-2-oxobutanoic acid. L-Valine + H2O + NAD+ <=> 3-Methyl-2-oxobutanoic acid + Ammonia + NADH + H+ (R01434, EC 1.4.1.9). Catalysed by leucine dehydrogenase: RAK1035_0952.
  L-Isoleucine <=> (S)-3-Methyl-2-oxopentanoic acid. L-Isoleucine + NAD+ + H2O <=> (S)-3-Methyl-2-oxopentanoic acid + Ammonia + NADH + H+ (R02196, EC 1.4.1.9). Catalysed by leucine dehydrogenase: RAK1035_0952.
  2-Oxoglutarate <=> Succinyl-CoA. 2-Oxoglutarate + CoA + NAD+ <=> Succinyl-CoA + CO2 + NADH + H+ (R08549, EC 1.2.1.105). Catalysed by 2-oxoglutarate dehydrogenase E1 component: RAK1035_0669; dihydrolipoyl dehydrogenase: RAK1035_0666, RAK1035_3780; 2-oxoglutarate dehydrogenase E2 component (dihydrolipoamide succinyltransferase): RAK1035_0668.
  L-Glutamate <=> 2-Oxoglutarate. 2 L-Glutamate + NADP+ <=> L-Glutamine + 2-Oxoglutarate + NADPH + H+ (R00114, EC 1.4.1.13). Catalysed by glutamate synthase (NADPH) large chain: RAK1035_1017; glutamate synthase (NADPH) small chain: RAK1035_1016.
  L-Glutamate <=> L-Glutamyl 5-phosphate. ATP + L-Glutamate <=> ADP + L-Glutamyl 5-phosphate (R00239, EC 2.7.2.11). Catalysed by glutamate 5-kinase: RAK1035_3211.
  L-Glutamate <=> N-Acetyl-L-glutamate. Acetyl-CoA + L-Glutamate <=> CoA + N-Acetyl-L-glutamate (R00259, EC 2.3.1.1). Catalysed by glutamate N-acetyltransferase / amino-acid N-acetyltransferase: RAK1035_1306.
  N-Acetyl-L-glutamate <=> N-Acetyl-L-glutamate 5-phosphate. ATP + N-Acetyl-L-glutamate <=> ADP + N-Acetyl-L-glutamate 5-phosphate (R02649, EC 2.7.2.8). Catalysed by acetylglutamate kinase: RAK1035_1762.
  L-Glutamate + L-Aspartate 4-semialdehyde <=> 2-Oxoglutarate + L-2,4-Diaminobutanoate (R06977, EC 2.6.1.76). Catalysed by diaminobutyrate-2-oxoglutarate transaminase: RAK1035_1008.
  Uroporphyrinogen I <=> Coproporphyrinogen I. Uroporphyrinogen I <=> Coproporphyrinogen I + 4 CO2 (R04972, EC 4.1.1.37). Catalysed by uroporphyrinogen decarboxylase: RAK1035_3581.
  Protoporphyrin <=> Magnesium protoporphyrin. ATP + Protoporphyrin + Magnesium cation + H2O <=> ADP + Orthophosphate + Magnesium protoporphyrin + 2 H+ (R03877, EC 6.6.1.1). Catalysed by magnesium chelatase subunit H: RAK1035_3753; magnesium chelatase subunit I: RAK1035_2724.
  Magnesium protoporphyrin <=> Magnesium protoporphyrin monomethyl ester. S-Adenosyl-L-methionine + Magnesium protoporphyrin <=> S-Adenosyl-L-homocysteine + Magnesium protoporphyrin monomethyl ester (R04237, EC 2.1.1.11). Catalysed by magnesium-protoporphyrin O-methyltransferase: RAK1035_3755.
  Magnesium protoporphyrin monomethyl ester <=> 13(1)-Hydroxy-magnesium-protoporphyrin IX 13-monomethyl ester. Magnesium protoporphyrin monomethyl ester + NADPH + H+ + Oxygen <=> 13(1)-Hydroxy-magnesium-protoporphyrin IX 13-monomethyl ester + NADP+ + H2O (R06265, EC 1.14.13.81). Catalysed by magnesium-protoporphyrin IX monomethyl ester (oxidative) cyclase: RAK1035_3761.
  13(1)-Hydroxy-magnesium-protoporphyrin IX 13-monomethyl ester <=> 13(1)-Oxo-magnesium-protoporphyrin IX 13-monomethyl ester. 13(1)-Hydroxy-magnesium-protoporphyrin IX 13-monomethyl ester + NADPH + H+ + Oxygen <=> 13(1)-Oxo-magnesium-protoporphyrin IX 13-monomethyl ester + NADP+ + 2 H2O (R06266, EC 1.14.13.81). Catalysed by magnesium-protoporphyrin IX monomethyl ester (oxidative) cyclase: RAK1035_3761.
  13(1)-Oxo-magnesium-protoporphyrin IX 13-monomethyl ester <=> Divinylprotochlorophyllide. 13(1)-Oxo-magnesium-protoporphyrin IX 13-monomethyl ester + NADPH + H+ + Oxygen <=> Divinylprotochlorophyllide + NADP+ + 2 H2O (R06267, EC 1.14.13.81). Catalysed by magnesium-protoporphyrin IX monomethyl ester (oxidative) cyclase: RAK1035_3761.
  13(1)-Oxo-magnesium-protoporphyrin IX 13-monomethyl ester <=> Divinylprotochlorophyllide. 13(1)-Oxo-magnesium-protoporphyrin IX 13-monomethyl ester + S-Adenosyl-L-methionine <=> Divinylprotochlorophyllide + 5'-Deoxyadenosine + L-Methionine (R06270, EC 1.21.98.3). Catalysed by anaerobic magnesium-protoporphyrin IX monomethyl ester cyclase: RAK1035_0539.
  13(1)-Hydroxy-magnesium-protoporphyrin IX 13-monomethyl ester <=> 13(1)-Oxo-magnesium-protoporphyrin IX 13-monomethyl ester. 13(1)-Hydroxy-magnesium-protoporphyrin IX 13-monomethyl ester + S-Adenosyl-L-methionine <=> 13(1)-Oxo-magnesium-protoporphyrin IX 13-monomethyl ester + 5'-Deoxyadenosine + L-Methionine (R06269, EC 1.21.98.3). Catalysed by anaerobic magnesium-protoporphyrin IX monomethyl ester cyclase: RAK1035_0539.
  Magnesium protoporphyrin monomethyl ester <=> 13(1)-Hydroxy-magnesium-protoporphyrin IX 13-monomethyl ester. Magnesium protoporphyrin monomethyl ester + S-Adenosyl-L-methionine + H2O <=> 13(1)-Hydroxy-magnesium-protoporphyrin IX 13-monomethyl ester + 5'-Deoxyadenosine + L-Methionine (R06268, EC 1.21.98.3). Catalysed by anaerobic magnesium-protoporphyrin IX monomethyl ester cyclase: RAK1035_0539.
  Heme <=> Heme O. Heme + H2O + trans,trans-Farnesyl diphosphate <=> Heme O + Diphosphate (R07411, EC 2.5.1.141). Catalysed by heme o synthase: RAK1035_0310.
  3-Phospho-D-glycerate <=> 3-Phospho-D-glyceroyl phosphate. ATP + 3-Phospho-D-glycerate <=> ADP + 3-Phospho-D-glyceroyl phosphate (R01512, EC 2.7.2.3). Catalysed by phosphoglycerate kinase: RAK1035_3538.
  3-Phospho-D-glycerate <=> 3-Phosphonooxypyruvate. 3-Phospho-D-glycerate + NAD+ <=> 3-Phosphonooxypyruvate + NADH + H+ (R01513, EC 1.1.1.95). Catalysed by D-3-phosphoglycerate dehydrogenase / 2-oxoglutarate reductase: RAK1035_1337.
  L-Serine <=> Pyruvate. L-Serine <=> Pyruvate + Ammonia (R00220, EC 4.3.1.17, 4.3.1.19). Catalysed by L-serine dehydratase: RAK1035_0712; threonine dehydratase: RAK1035_0052, RAK1035_0497, RAK1035_0629, RAK1035_0973, RAK1035_1102.
  L-Serine <=> O-Phospho-L-serine. O-Phospho-L-serine + H2O <=> L-Serine + Orthophosphate (R00582, EC 3.1.3.3). Catalysed by phosphoserine phosphatase: RAK1035_1335.
  O-Phospho-L-serine <=> 3-Phosphonooxypyruvate. O-Phospho-L-serine + 2-Oxoglutarate <=> 3-Phosphonooxypyruvate + L-Glutamate (R04173, EC 2.6.1.52). Catalysed by phosphoserine aminotransferase: RAK1035_1336.
  L-Cystathionine <=> L-Homocysteine. L-Cystathionine + H2O <=> L-Homocysteine + Ammonia + Pyruvate (R01286, EC 4.4.1.13). Catalysed by cysteine-S-conjugate beta-lyase: RAK1035_2066.
  L-Homocysteine <=> L-Methionine. 5-Methyltetrahydrofolate + L-Homocysteine <=> Tetrahydrofolate + L-Methionine (R00946, EC 2.1.1.13). Catalysed by 5-methyltetrahydrofolate--homocysteine methyltransferase: RAK1035_2854, RAK1035_2903.
  2-(2'-Methylthio)ethylmalic acid <=> 3-(2'-Methylthio)ethylmalic acid (R08620, EC 4.2.1.170). Catalysed by 3-isopropylmalate/(R)-2-methylmalate dehydratase large subunit: RAK1035_0220.
  2-Oxo-5-methylthiopentanoic acid <=> Homomethionine. 2-Oxo-5-methylthiopentanoic acid + L-Amino acid <=> Homomethionine + 2-Oxo acid (R08622, EC 2.6.1.-). Catalysed by branched-chain amino acid aminotransferase: RAK1035_0214, RAK1035_1032.
  D-Glycerate <=> 2-Phospho-D-glycerate. D-Glycerate + ATP <=> 2-Phospho-D-glycerate + ADP (R08572, EC 2.7.1.165). Catalysed by glycerate 2-kinase: RAK1035_0699.
  2-Phospho-D-glycerate <=> Phosphoenolpyruvate. 2-Phospho-D-glycerate <=> Phosphoenolpyruvate + H2O (R00658, EC 4.2.1.11). Catalysed by enolase 1/2/3: RAK1035_3647.
  2-Phospho-D-glycerate <=> 3-Phospho-D-glycerate (R01518, EC 5.4.2.12). Catalysed by 2,3-bisphosphoglycerate-independent phosphoglycerate mutase: RAK1035_3720.
  Ammonia <=> Carbamoyl phosphate. ATP + Ammonia + HCO3- <=> ADP + Carbamoyl phosphate + H2O (R00150, EC 2.7.2.2). Catalysed by carbamate kinase: RAK1035_4114.
  Ammonia <=> L-Glutamine. L-Glutamine + H2O <=> L-Glutamate + Ammonia (R00256, EC 3.5.1.2, 6.3.5.5). Catalysed by glutaminase: RAK1035_3708; carbamoyl-phosphate synthase large subunit: RAK1035_0356; carbamoyl-phosphate synthase small subunit: RAK1035_2277; phosphoribosylformylglycinamidine synthase subunit PurQ / glutaminase: RAK1035_2907.
  L-Proline <=> (S)-1-Pyrroline-5-carboxylate. L-Proline + NAD+ <=> (S)-1-Pyrroline-5-carboxylate + NADH + H+ (R01248, EC 1.5.1.2). Catalysed by pyrroline-5-carboxylate reductase: RAK1035_0692, RAK1035_3502.
  L-Proline <=> (S)-1-Pyrroline-5-carboxylate. L-Proline + NADP+ <=> (S)-1-Pyrroline-5-carboxylate + NADPH + H+ (R01251, EC 1.5.1.2). Catalysed by pyrroline-5-carboxylate reductase: RAK1035_0692, RAK1035_3502.
  L-Proline <=> (S)-1-Pyrroline-5-carboxylate. L-Proline + Quinone <=> (S)-1-Pyrroline-5-carboxylate + Hydroquinone (R01253, EC 1.5.5.2). Catalysed by RHH-type transcriptional regulator, proline utilization regulon repressor / proline dehydrogenase / delta 1-pyrroline-5-carboxylate dehydrogenase: RAK1035_2147.
  ATP + Glycerol <=> ADP + sn-Glycerol 3-phosphate (R00847, EC 2.7.1.30). Catalysed by glycerol kinase: RAK1035_0460.
  ATP + Glycerone <=> ADP + Glycerone phosphate (R01011, EC 2.7.1.29). Catalysed by glycerone kinase: RAK1035_1782.
  Links D-Glyceraldehyde and D-Glycerate. D-Glyceraldehyde + NAD+ + H2O <=> D-Glycerate + NADH + H+ (R01752, EC 1.2.1.3). Catalysed by aldehyde dehydrogenase (NAD+): RAK1035_0502, RAK1035_1522.
  CDP-diacylglycerol <=> Phosphatidylserine. CDP-diacylglycerol + L-Serine <=> CMP + Phosphatidylserine (R01800, EC 2.7.8.8). Catalysed by CDP-diacylglycerol---serine O-phosphatidyltransferase: RAK1035_0647.
  Phosphatidylserine <=> Phosphatidylethanolamine. Phosphatidylserine <=> Phosphatidylethanolamine + CO2 (R02055, EC 4.1.1.65). Catalysed by phosphatidylserine decarboxylase: RAK1035_0648.
  Phosphatidate <=> CDP-diacylglycerol. CTP + Phosphatidate <=> Diphosphate + CDP-diacylglycerol (R01799, EC 2.7.7.41). Catalysed by phosphatidate cytidylyltransferase: RAK1035_3836.
  CDP-diacylglycerol <=> Phosphatidylcholine. CDP-diacylglycerol + Choline <=> CMP + Phosphatidylcholine (R05794, EC 2.7.8.24). Catalysed by phosphatidylcholine synthase: RAK1035_3861.
  Phosphatidate <=> 1-Acyl-sn-glycerol 3-phosphate. Phosphatidate + CoA <=> 1-Acyl-sn-glycerol 3-phosphate + Acyl-CoA (R02241, EC 2.3.1.51). Catalysed by 1-acyl-sn-glycerol-3-phosphate acyltransferase: RAK1035_0664.
  ADP <=> ATP. ATP + NDP <=> ADP + Nucleoside triphosphate (R00331, EC 2.7.4.6). Catalysed by nucleoside-diphosphate kinase: RAK1035_2336.
  L-Glutamate 5-semialdehyde <=> L-Glutamyl 5-phosphate. L-Glutamate 5-semialdehyde + Orthophosphate + NADP+ <=> L-Glutamyl 5-phosphate + NADPH + H+ (R03313, EC 1.2.1.41). Catalysed by glutamate-5-semialdehyde dehydrogenase: RAK1035_3210.

This pathway is Biosynthesis of secondary metabolites - Roseovarius sp. AK1035.
KEGG pathway rok01110
